Tyrosine metabolism in Bacillus subtilis BEST7613
Subsystem of Path2Models BMID000000142671, a genome-scale metabolic model of Bacillus subtilis BEST7613. It holds 16 reactions and 14 genes.
The model assigns no subsystems; reactions are grouped by the KEGG pathway of their KEGG reaction, so a group may be only a fragment of its pathway. Arrows are two-way because the pipeline did not curate directions.

1. 4-Hydroxyphenylpyruvate:oxygen oxidoreductase (hydroxylating,decarboxylating), EC 1.13.11.27
   CO(2) + homogentisate <=> 3-(4-hydroxyphenyl)pyruvate + dioxygen  (intracellular)
   Genes: BEST7613_4910

2. L-tyrosine:2-oxoglutarate aminotransferase, EC 2.6.1.1, 2.6.1.5, 2.6.1.57, 2.6.1.9
   2-oxoglutarate + L-tyrosine zwitterion <=> 3-(4-hydroxyphenyl)pyruvate + L-glutamate  (intracellular)
   Genes: BEST7613_0622 or BEST7613_0947 or BEST7613_3787 or BEST7613_5459 or BEST7613_2683 or BEST7613_3812

3. L-Tyrosine:oxygen oxidoreductase (deaminating), EC 1.4.3.2
   H(+) + H2O + dioxygen + L-tyrosine zwitterion <=> H(+) + NH4(+) + 3-(4-hydroxyphenyl)pyruvate + hydrogen peroxide  (intracellular)
   Genes: BEST7613_0622 or BEST7613_0947 or BEST7613_2683 or BEST7613_3787 or BEST7613_3812 or BEST7613_5459

4. L-tyrosine:pyruvate aminotransferase, EC 2.6.1.58
   pyruvate + L-tyrosine zwitterion <=> 3-(4-hydroxyphenyl)pyruvate + L-alanine zwitterion  (intracellular)
   Genes: BEST7613_0622 or BEST7613_0947 or BEST7613_2683 or BEST7613_3787 or BEST7613_3812 or BEST7613_5459

5. L-Normetanephrine:oxygen oxidoreductase (deaminating) (copper-containing), EC 1.4.3.4
   H2O + dioxygen + L-Normetanephrine <=> NH4(+) + 3-methoxy-4-hydroxyphenylglycolaldehyde + hydrogen peroxide  (intracellular)
   Genes: BEST7613_3634 or BEST7613_5587

6. L-Metanephrine:oxygen oxidoreductase (deaminating) (flavin-containing), EC 1.4.3.4
   H(+) + H2O + dioxygen + Metanephrine <=> H(+) + 3-methoxy-4-hydroxyphenylglycolaldehyde + hydrogen peroxide + methylammonium  (intracellular)
   Genes: BEST7613_3634 or BEST7613_5587

7. 4-[(1R)-1-Hydroxy-2-(methylamino)ethyl]-1,2-benzenediol:oxygen oxidoreductase(deaminating)(flavin-containing), EC 1.4.3.4
   H2O + R-adrenaline + dioxygen <=> 3,4-dihydroxymandelaldehyde + hydrogen peroxide + methylammonium  (intracellular)
   Genes: BEST7613_3634 or BEST7613_5587

8. 4-[(1R)-2-Amino-1-hydroxyethyl]-1,2-benzenediol:oxygen oxidoreductase(deaminating)(flavin-containing), EC 1.4.3.4
   H(+) + H2O + dioxygen + noradrenaline <=> H(+) + NH4(+) + 3,4-dihydroxymandelaldehyde + hydrogen peroxide  (intracellular)
   Genes: BEST7613_3634 or BEST7613_5587

9. 3,4-dihydroxyphenylethyleneglycol:NAD+ oxidoreductase, EC 1.1.1.1
   3,4-dihydroxyphenylethyleneglycol + NAD(+) <=> H(+) + NADH(2-) + 3,4-dihydroxymandelaldehyde  (intracellular)
   Genes: BEST7613_1952 or BEST7613_4196

10. Succinate-semialdehyde:NAD+ oxidoreductase, EC 1.2.1.16, 1.2.1.24
   2 H(+) + NADH(2-) + succinate(2-) <=> 4-oxobutanoate + H2O + NAD(+)  (intracellular)
   Genes: BEST7613_0392 or BEST7613_5639

11. 4-hydroxyphenylacetate,NADH:oxygen oxidoreductase (3-hydroxylating), EC 1.14.14.9
   H2O + (3,4-dihydroxyphenyl)acetate + NAD(+) <=> H(+) + NADH(2-) + dioxygen + 4-hydroxyphenylacetate  (intracellular)
   Genes: BEST7613_3587

12. 3-Hydroxyphenylacetate,NADH:oxygen oxidoreductase (3-hydroxylating), EC 1.14.14.9
   H2O + (3,4-dihydroxyphenyl)acetate + NAD(+) <=> H(+) + NADH(2-) + 3-hydroxyphenylacetate + dioxygen  (intracellular)
   Genes: BEST7613_3587

13. 4-(2-Aminoethyl)-1,2-benzenediol:oxygen oxidoreductase(deaminating)(flavin-containing), EC 1.4.3.21, 1.4.3.4, 1.4.3.6, 1.4.9.2
   H2O + dopamine + dioxygen <=> 3,4-dihydroxyphenylacetaldehyde + NH4(+) + hydrogen peroxide  (intracellular)
   Genes: BEST7613_3634 or BEST7613_5587

14. 3-Methoxytyramine:oxygen oxidoreductase (deaminating) (copper-containing), EC 1.4.3.4
   H2O + 3-methoxytyramine + dioxygen <=> NH4(+) + hydrogen peroxide + (4-hydroxy-3-methoxyphenyl)acetaldehyde  (intracellular)
   Genes: BEST7613_3634 or BEST7613_5587

15. Tyramine:oxygen oxidoreductase(deaminating)(flavin-containing), EC 1.4.3.21, 1.4.3.22, 1.4.3.4, 1.4.3.6, 1.4.9.2
   H2O + dioxygen + tyramine <=> NH4(+) + hydrogen peroxide + (4-hydroxyphenyl)acetaldehyde  (intracellular)
   Genes: BEST7613_3634 or BEST7613_5587

16. Succinate-semialdehyde:NADP+ oxidoreductase, EC 1.2.1.16, 1.2.1.79
   2 H(+) + succinate(2-) + NADPH <=> 4-oxobutanoate + H2O + NADP(+)  (intracellular)
   Genes: BEST7613_0392 or BEST7613_5639